Cardiolipin Biosynthesis CL(22:5(4Z,7Z,10Z,13Z,16Z)/18:1(9Z)/20:4(5Z,8Z,11Z,14Z)/14:0) (SMP0241358)

Organism: Homo sapiens
Category: Metabolite Pathway / Metabolic

Summary:
Cardiolipin (CL) is an important component of the inner mitochondrial membrane where it constitutes about 20% of the total lipid composition. It is essential for the optimal function of numerous enzymes that are involved in mitochondrial energy metabolism (Wikipedia). Cardiolipin biosynthesis occurs mainly in the mitochondria, but there also exists an alternative synthesis route for CDP-diacylglycerol that takes place in the endoplasmic reticulum. This second route may supplement this pathway. All membrane-localized enzymes are coloured dark green in the image. First, dihydroxyacetone phosphate (or glycerone phosphate) from glycolysis is used by the cytosolic enzyme glycerol-3-phosphate dehydrogenase [NAD(+)] to synthesize sn-glycerol 3-phosphate. Second, the mitochondrial outer membrane enzyme glycerol-3-phosphate acyltransferase esterifies an acyl-group to the sn-1 position of sn-glycerol 3-phosphate to form 1-acyl-sn-glycerol 3-phosphate (lysophosphatidic acid or LPA). Third, the enzyme 1-acyl-sn-glycerol-3-phosphate acyltransferase converts LPA into phosphatidic acid (PA or 1,2-diacyl-sn-glycerol 3-phosphate) by esterifying an acyl-group to the sn-2 position of the glycerol backbone. PA is then transferred to the inner mitochondrial membrane to continue cardiolipin synthesis. Fourth, magnesium-dependent phosphatidate cytidylyltransferase catalyzes the conversion of PA into CDP-diacylglycerol. Fifth, CDP-diacylglycerol--glycerol-3-phosphate 3-phosphatidyltransferase synthesizes phosphatidylglycerophosphate (PGP). Sixth, phosphatidylglycerophosphatase and protein-tyrosine phosphatase dephosphorylates PGP to form phosphatidylglycerol (PG). Last, cardiolipin synthase catalyzes the synthesis of cardiolipin by transferring a phosphatidyl group from a second CDP-diacylglycerol to PG. It requires a divalent metal cation cofactor.

Proteins:
Glycerol-3-phosphate dehydrogenase [NAD(+)], cytoplasmic (GPD1, P21695); 1-Acyl-sn-glycerol-3-phosphate acyltransferase epsilon (AGPAT5, Q9NUQ2); Phosphatidate cytidylyltransferase 2 (CDS2, O95674); CDP-diacylglycerol--glycerol-3-phosphate 3-phosphatidyltransferase, mitochondrial (PGS1, Q32NB8); Phosphatidylglycerophosphatase and protein-tyrosine phosphatase 1 (PTPMT1, Q8WUK0); Cardiolipin synthase (CRLS1, Q9UJA2); Glycerol-3-phosphate acyltransferase

Genes in the diagram:
GPAM

Metabolites:
CDP-DG(22:5(4Z,7Z,10Z,13Z,16Z)/18:1(9Z)); Coenzyme A; Cytidine monophosphate; Cytidine triphosphate; Dihydroxyacetone phosphate; Glycerol 3-phosphate; Hydrogen Ion; LysoPA(22:5(4Z,7Z,10Z,13Z,16Z)/0:0); NAD; NADH; Oleoyl-CoA; Osbondoyl-CoA; PA(22:5(4Z,7Z,10Z,13Z,16Z)/18:1(9Z)); PG(16:0/16:0); PGP(22:5(4Z,7Z,10Z,13Z,16Z)/18:1(9Z)); Phosphate; Pyrophosphate; Water

Reactions among these elements:
1. Dihydroxyacetone phosphate + NADH => Glycerol 3-phosphate + NAD; catalysed by Glycerol-3-phosphate dehydrogenase [NAD(+)], cytoplasmic (GPD1)
2. Osbondoyl-CoA + Glycerol 3-phosphate => Coenzyme A + LysoPA(22:5(4Z,7Z,10Z,13Z,16Z)/0:0); catalysed by Glycerol-3-phosphate acyltransferase (GPAM)
3. LysoPA(22:5(4Z,7Z,10Z,13Z,16Z)/0:0) + Oleoyl-CoA => PA(22:5(4Z,7Z,10Z,13Z,16Z)/18:1(9Z)) + Coenzyme A; catalysed by 1-Acyl-sn-glycerol-3-phosphate acyltransferase epsilon (AGPAT5)
4. Cytidine triphosphate + PA(22:5(4Z,7Z,10Z,13Z,16Z)/18:1(9Z)) => Pyrophosphate + CDP-DG(22:5(4Z,7Z,10Z,13Z,16Z)/18:1(9Z)); catalysed by Phosphatidate cytidylyltransferase 2 (CDS2)
5. CDP-DG(22:5(4Z,7Z,10Z,13Z,16Z)/18:1(9Z)) + Glycerol 3-phosphate => PGP(22:5(4Z,7Z,10Z,13Z,16Z)/18:1(9Z)) + Cytidine monophosphate; catalysed by CDP-diacylglycerol--glycerol-3-phosphate 3-phosphatidyltransferase, mitochondrial (PGS1)

References:
PMID 16678169, PMID 21173190, PMID 22409430, PMID 18238778, PMID 24549054, PMID 7772607, PMID 14702039, PMID 17974005